Cardiolipin Biosynthesis CL(18:1(9Z)/18:0/20:4(5Z,8Z,11Z,14Z)/20:5(5Z,8Z,11Z,14Z,17Z)) (SMP0291966)

Organism: Mus musculus
Category: Metabolite Pathway / Metabolic

Reactions among these elements:
1. Dihydroxyacetone phosphate + NADH => Glycerol 3-phosphate + NAD; enzyme: Glycerol-3-phosphate dehydrogenase [NAD(+)], cytoplasmic (Gpd1)
2. Oleoyl-CoA + Glycerol 3-phosphate => Coenzyme A + LysoPA(18:1(9Z)/0:0); enzyme: Glycerol-3-phosphate acyltransferase (Gpam), glycerol-3-phosphate acyltransferase
3. LysoPA(18:1(9Z)/0:0) + Stearoyl-CoA => PA(18:1(9Z)/18:0) + Coenzyme A; enzyme: 1-Acyl-sn-glycerol-3-phosphate acyltransferase epsilon (Agpat5)
4. Cytidine triphosphate + PA(18:1(9Z)/18:0) => Pyrophosphate + CDP-DG(18:1(9Z)/18:0); enzyme: Phosphatidate cytidylyltransferase 2 (Cds2)
5. CDP-DG(18:1(9Z)/18:0) + Glycerol 3-phosphate => PGP(18:1(9Z)/18:0) + Cytidine monophosphate; enzyme: CDP-diacylglycerol--glycerol-3-phosphate 3-phosphatidyltransferase, mitochondrial (Pgs1)

Proteins:
Glycerol-3-phosphate dehydrogenase [NAD(+)], cytoplasmic (Gpd1, P13707); Glycerol-3-phosphate dehydrogenase [NAD(+)], cytoplasmic (Gpd1, Q5DTS5); 1-Acyl-sn-glycerol-3-phosphate acyltransferase epsilon (Agpat5, Q9D1E8); 1-acyl-sn-glycerol-3-phosphate acyltransferase epsilon (Agpat5, Q8CGN6); Phosphatidate cytidylyltransferase 2 (Cds2, Q99L43); Phosphatidate cytidylyltransferase 2 (Cds2, Q6NSU1); CDP-diacylglycerol--glycerol-3-phosphate 3-phosphatidyltransferase, mitochondrial (Pgs1, Q8BHF7); CDP-diacylglycerol--glycerol-3-phosphate 3-phosphatidyltransferase, mitochondrial (Pgs1, Q8R4R7); Phosphatidylglycerophosphatase and protein-tyrosine phosphatase 1 (Ptpmt1, Q66GT5); Phosphatidylglycerophosphatase and protein-tyrosine phosphatase 1 (Ptpmt1, Q9D622); Glycerol-3-phosphate acyltransferase; Cardiolipin synthase

Genes in the diagram:
Gpam, Crls1

Metabolites:
CDP-DG(18:1(9Z)/18:0); CDP-DG(20:4(5Z,8Z,11Z,14Z)/20:5(5Z,8Z,11Z,14Z,17Z)); Coenzyme A; Cytidine monophosphate; Cytidine triphosphate; Dihydroxyacetone phosphate; Glycerol 3-phosphate; Hydrogen Ion; LysoPA(18:1(9Z)/0:0); NAD; NADH; Oleoyl-CoA; PA(18:1(9Z)/18:0); PG(16:0/16:0); PGP(18:1(9Z)/18:0); Phosphate; Pyrophosphate; Stearoyl-CoA; Water

Description:
Cardiolipin (CL) is an important component of the inner mitochondrial membrane where it constitutes about 20% of the total lipid composition. It is essential for the optimal function of numerous enzymes that are involved in mitochondrial energy metabolism (Wikipedia). Cardiolipin biosynthesis occurs mainly in the mitochondria, but there also exists an alternative synthesis route for CDP-diacylglycerol that takes place in the endoplasmic reticulum. This second route may supplement this pathway. All membrane-localized enzymes are coloured dark green in the image. First, dihydroxyacetone phosphate (or glycerone phosphate) from glycolysis is used by the cytosolic enzyme glycerol-3-phosphate dehydrogenase [NAD(+)] to synthesize sn-glycerol 3-phosphate. Second, the mitochondrial outer membrane enzyme glycerol-3-phosphate acyltransferase esterifies an acyl-group to the sn-1 position of sn-glycerol 3-phosphate to form 1-acyl-sn-glycerol 3-phosphate (lysophosphatidic acid or LPA). Third, the enzyme 1-acyl-sn-glycerol-3-phosphate acyltransferase converts LPA into phosphatidic acid (PA or 1,2-diacyl-sn-glycerol 3-phosphate) by esterifying an acyl-group to the sn-2 position of the glycerol backbone. PA is then transferred to the inner mitochondrial membrane to continue cardiolipin synthesis. Fourth, magnesium-dependent phosphatidate cytidylyltransferase catalyzes the conversion of PA into CDP-diacylglycerol. Fifth, CDP-diacylglycerol--glycerol-3-phosphate 3-phosphatidyltransferase synthesizes phosphatidylglycerophosphate (PGP). Sixth, phosphatidylglycerophosphatase and protein-tyrosine phosphatase dephosphorylates PGP to form phosphatidylglycerol (PG). Last, cardiolipin synthase catalyzes the synthesis of cardiolipin by transferring a phosphatidyl group from a second CDP-diacylglycerol to PG. It requires a divalent metal cation cofactor.

References:
PMID 3027100, PMID 3755721, PMID 3015943, PMID 1721057, PMID 16682971, PMID 16141072